# Tryptophan metabolism - Microbacterium sp. SGAir0570
KEGG pathway mics00380
Organism: Microbacterium sp. SGAir0570 (Prokaryotes > Bacteria > Actinomycetota > Microbacterium)
The steps and any description are KEGG's general ones. This genome's genes are matched to them by orthology.
Class: Metabolism > Amino acid metabolism

Reactions
* 3-Hydroxyanthranilate => Cinnavalininate. 2 3-Hydroxyanthranilate + 4 Oxygen <=> Cinnavalininate + 2 Superoxide + 2 Hydrogen peroxide + 2 H+ (R02670, EC 1.11.1.21, 1.11.1.6). Catalysed by catalase: C1N74_10740; catalase-peroxidase: katG (C1N74_12015).
* Indole-3-acetaldehyde => Indole-3-acetate. Indole-3-acetaldehyde + NAD+ + H2O <=> Indole-3-acetate + NADH + H+ (R02678, EC 1.2.1.3). Catalysed by aldehyde dehydrogenase (NAD+): C1N74_05550.
* (Indol-3-yl)acetamide => Indole-3-acetate. (Indol-3-yl)acetamide + H2O <=> Indole-3-acetate + Ammonia (R03096, EC 3.5.1.4). Catalysed by amidase: C1N74_00840, C1N74_01620.
* 2-Oxoadipate => Glutaryl-CoA. 2-Oxoadipate + CoA + NAD+ <=> Glutaryl-CoA + CO2 + NADH + H+ (R01933, EC 1.2.1.-). Catalysed by dihydrolipoyl dehydrogenase: lpdA (C1N74_05690), lpdA (C1N74_06530).
* Glutaryl-CoA => Crotonoyl-CoA. Glutaryl-CoA + Electron-transferring flavoprotein <=> Crotonoyl-CoA + Reduced electron-transferring flavoprotein + CO2 (R02488, EC 1.3.8.6). Catalysed by glutaryl-CoA dehydrogenase: C1N74_01680, C1N74_12825.
* Crotonoyl-CoA => (S)-3-Hydroxybutanoyl-CoA. (S)-3-Hydroxybutanoyl-CoA <=> Crotonoyl-CoA + H2O (R03026, EC 4.2.1.17). Catalysed by enoyl-CoA hydratase: C1N74_02385.
* Acetoacetyl-CoA => Acetyl-CoA. 2 Acetyl-CoA <=> CoA + Acetoacetyl-CoA (R00238, EC 2.3.1.9). Catalysed by acetyl-CoA C-acetyltransferase: C1N74_07210.
* 5-Hydroxyindoleacetaldehyde => 5-Hydroxyindoleacetate. 5-Hydroxyindoleacetaldehyde + NAD+ + H2O <=> 5-Hydroxyindoleacetate + H+ + NADH (R04903, EC 1.2.1.3). Catalysed by aldehyde dehydrogenase (NAD+): C1N74_05550.

Compounds on the reference map, across all species
Acetyl-CoA; L-Tryptophan; Anthranilate; 2-Oxoadipate; L-Kynurenine; Indolepyruvate; Acetoacetyl-CoA; Tryptamine; Indole; Glutaryl-CoA; 3-Hydroxyanthranilate; Indole-3-acetaldehyde; 5-Hydroxy-L-tryptophan; Serotonin; Crotonoyl-CoA; Indole-3-acetate; Indole-3-ethanol; N-Acetylserotonin; 7,8-Dihydroxykynurenate; (S)-3-Hydroxybutanoyl-CoA; 7,8-Dihydro-7,8-dihydroxykynurenate; 4-(2-Aminophenyl)-2,4-dioxobutanoate; Melatonin; 4-Hydroxy-2-quinolinecarboxylic acid; 2-Aminophenol; 2-Aminophenoxazin-3-one; N-Acetylisatin; 2-Aminomuconate; N-Acetylindoxyl; Xanthurenic acid; (Indol-3-yl)acetamide; L-Formylkynurenine; 2,3-Dihydroxyindole; Indole-3-acetaldehyde oxime; 3-Indoleacetonitrile; 3-Hydroxy-L-kynurenine; (Indol-3-yl)glycolaldehyde; gamma-Oxalocrotonate; 2-Formylaminobenzaldehyde; Quinolinate; 2-Aminomuconate semialdehyde; 2-Amino-3-carboxymuconate semialdehyde; 5-Hydroxyindoleacetaldehyde; 5-Hydroxyindoleacetate; 3-Hydroxykynurenamine; 4,8-Dihydroxyquinoline; 5-Hydroxykynurenamine; 4,6-Dihydroxyquinoline; Cinnavalininate; 5-(3'-Carboxy-3'-oxopropenyl)-4,6-dihydroxypicolinate; Formyl-N-acetyl-5-methoxykynurenamine; 6-Hydroxymelatonin; 3-Methylindolepyruvate; 4-(2-Amino-3-hydroxyphenyl)-2,4-dioxobutanoate; 5-Hydroxyindolepyruvate; Formyl-5-hydroxykynurenamine; 5-Hydroxy-N-formylkynurenine; 5-Hydroxykynurenine; 4-(2-Amino-5-hydroxyphenyl)-2,4-dioxobutanoate; Formylanthranilate; 5-(2'-Formylethyl)-4,6-dihydroxypicolinate; 5-(2'-Carboxyethyl)-4,6-dihydroxypicolinate; 5-(3'-Carboxy-3'-oxopropyl)-4,6-dihydroxypicolinate; Indoxyl; 5-Methoxytryptamine; 5-Methoxyindoleacetate; 6-Hydroxykynurenate; 8-Methoxykynurenate; 3-Methoxyanthranilate; 5-Hydroxyindoleacetylglycine; 3-Methyldioxyindole; 2-Formaminobenzoylacetate; Glucobrassicin; N-Methylserotonin; N-Methyltryptamine; Skatole; Picolinic acid; Indolylmethylthiohydroximate; Indolylmethyl-desulfoglucosinolate; S-(Indolylmethylthiohydroximoyl)-L-cysteine; N-Hydroxyl-tryptamine; (R)-(Indol-3-yl)lactate; 2-Oxoindole-3-acetate

Related pathways
* Glycolysis / Gluconeogenesis; Benzoate degradation; Phenylalanine, tyrosine and tryptophan biosynthesis; Aminobenzoate degradation; Nicotinate and nicotinamide metabolism
